Folate metabolism in Brochothrix thermosphacta DSM 20171 = FSL F6-1036
Subsystem of AGORA 1.03 Brochothrix thermosphacta DSM 20171 = FSL F6-1036, a genome-scale metabolic model of Brochothrix thermosphacta DSM 20171 = FSL F6-1036. It holds 24 reactions and 15 genes.

1. 4-amino-4-deoxychorismate synthase (ADCS), EC 2.6.1.85
   chorismate + L-glutamine -> 4-amino-4-deoxychorismate + L-glutamate(1-)  (cytosol)
   Genes: g.240107.CDS.483

2. dihydrofolate synthase (DHFS), EC 6.3.2.12, 6.3.2.17
   ATP + Dihydropteroate + L-glutamate(1-) -> ADP + 7,8-Dihydrofolate + H+ + phosphate  (cytosol)
   Genes: g.240107.CDS.689 and g.240107.CDS.689

3. dihydrofolate reductase (DHFOR2)
   7,8-Dihydrofolate + NADP+ <-> Folate + NADPH  (cytosol)
   Genes: g.240107.CDS.763 or g.240107.CDS.1489

4. Dihydrofolate Reductase (DHFR), EC 1.5.1.3
   7,8-Dihydrofolate + H+ + NADPH <-> NADP+ + 5,6,7,8-Tetrahydrofolate  (cytosol)
   Genes: g.240107.CDS.763 or g.240107.CDS.1489

5. TetrahydrofolateL-glutamate gamma-ligase (ADP-forming) (FPGS_tm), EC 6.3.2.17
   ATP + L-glutamate(1-) + 5,6,7,8-Tetrahydrofolate -> ADP + H+ + phosphate + Tetrahydrofolyl-[Glu](2)  (cytosol)
   Genes: g.240107.CDS.689 and g.240107.CDS.689

6. Formate-Tetrahydrofolate Ligase (FTHFL)
   ATP + Formate + 5,6,7,8-Tetrahydrofolate -> 10-Formyltetrahydrofolate + ADP + phosphate  (cytosol)
   Genes: g.240107.CDS.976

7. Folylpolyglutamate Synthetase (10Fthf) (FPGS7)
   10-Formyltetrahydrofolate + ATP + 4 L-glutamate(1-) -> 10-formyltetrahydrofolate-[Glu](5) + ADP + 3 H2O + H+ + phosphate  (cytosol)
   Genes: g.240107.CDS.689 and g.240107.CDS.689

8. Methenyltetrahydrofolate Cyclohydrolase (MTHFC), EC 1.5.1.15, 3.5.4.9
   H2O + 5,10-Methenyltetrahydrofolate <-> 10-Formyltetrahydrofolate + H+  (cytosol)
   Genes: g.240107.CDS.976 or (g.240107.CDS.102 and g.240107.CDS.102)

9. Glutamate formiminotransferase (EC 2.1.2.5) @ Glutamate formyltransferase (GLUFORT)
   5-Formiminotetrahydrofolate + L-glutamate(1-) <-> N-Formimidoyl-L-glutamate + H+ + 5,6,7,8-Tetrahydrofolate  (cytosol)
   Genes: g.240107.CDS.932

10. Glycine Cleavage System (GLYCL), EC 1.4.4.2, 1.8.1.4, 2.1.2.10
   Glycine + NAD+ + 5,6,7,8-Tetrahydrofolate -> CO2 + 5,10-Methylenetetrahydrofolate + NADH + Ammonium  (cytosol)
   Genes: g.240107.CDS.961

11. methylenetetrahydrofolate reductase NADPH2 (METFR)
   5-Methyltetrahydrofolate + NADP+ <-> 2 H+ + 5,10-Methylenetetrahydrofolate + NADPH  (cytosol)
   Genes: g.240107.CDS.2115

12. Methylenetetrahydrofolate Dehydrogenase (NADP) (MTHFD), EC 1.5.1.5
   5,10-Methylenetetrahydrofolate + NADP+ <-> 5,10-Methenyltetrahydrofolate + NADPH  (cytosol)
   Genes: g.240107.CDS.102 and g.240107.CDS.102

13. aminomethyltransferase (FOMETR)
   5-formyltetrahydrofolate(2-) + H+ <-> H2O + 5,10-Methenyltetrahydrofolate  (cytosol)
   Genes: g.240107.CDS.961

14. Methylenetetrahydrofolate Dehydrogenase (NAD) (MTHFD2), EC 1.5.1.15
   5,10-Methylenetetrahydrofolate + NAD+ <-> 5,10-Methenyltetrahydrofolate + NADH  (cytosol)

15. 5-Methyltetrahydrofolate:NAD+ Oxidoreductase / Ec:1.5.1.20 (r0792)
   5-Methyltetrahydrofolate + NAD+ <-> 2 H+ + 5,10-Methylenetetrahydrofolate + NADH  (cytosol)
   Genes: g.240107.CDS.2115

16. dihydroneopterin aldolase (DHNPA)
   Dihydroneopterin -> 2-Amino-4-hydroxy-6-hydroxymethyl-7,8-dihydropteridine + glycolaldehyde  (cytosol)
   Genes: g.240107.CDS.1329

17. dihydropteroate synthase (DHPS)
   2-Amino-4-hydroxy-6-hydroxymethyl-7,8-dihydropteridine + 4-Aminobenzoate -> Dihydropteroate + H2O  (cytosol)
   Genes: g.240107.CDS.1084

18. 2-amino-4-hydroxy-6-hydroxymethyldihydropteridine diphosphokinase (HPPK)
   2-Amino-4-hydroxy-6-hydroxymethyl-7,8-dihydropteridine + ATP -> 2-Amino-4-hydroxy-6-hydroxymethyl-7,8-dihydropteridine diphosphate + AMP + H+  (cytosol)
   Genes: g.240107.CDS.1408

19. dihydropteroate synthase (FOLD3), EC 2.5.1.15
   2-Amino-4-hydroxy-6-hydroxymethyl-7,8-dihydropteridine diphosphate + 4-Aminobenzoate -> Dihydropteroate + Diphosphate  (cytosol)
   Genes: g.240107.CDS.1084

20. 5-Formethyltetrahydrofolate Cyclo-Ligase (FTHFCL), EC 6.3.3.2
   5-formyltetrahydrofolate(2-) + ATP -> ADP + 5,10-Methenyltetrahydrofolate + phosphate  (cytosol)
   Genes: g.240107.CDS.838

21. GTP 7, 8-8, 9-Dihydrolase (r0120), EC 3.5.4.16
   GTP + H2O -> Formamidopyrimidine nucleoside triphosphate  (cytosol)
   Genes: g.240107.CDS.1471 or g.240107.CDS.2067

22. Formamidopyrimidine Nucleoside Triphosphate 7, 8-8, 9-Dihydrolase (r0775), EC 3.5.4.16
   Formamidopyrimidine nucleoside triphosphate + H2O -> 2,5-Diaminopyrimidine nucleoside triphosphate + Formate + H+  (cytosol)
   Genes: g.240107.CDS.1471 or g.240107.CDS.2067

23. GTP 7, 8-8, 9-Dihydrolase (r0777), EC 3.5.4.16
   2,5-Diaminopyrimidine nucleoside triphosphate -> 2,5-Diamino-6-(5-triphosphoryl-3,4-trihydroxy-2-oxopentyl)- amino-4-oxopyrimidine  (cytosol)
   Genes: g.240107.CDS.1471 or g.240107.CDS.2067

24. 2-Amino-4-Hydroxy-6- (Erythro-1, 2, 3-Trihydroxypropyl) Dihydropteridine Triphosphate 7, 8-8, 9-Dihydrolase (r0708), EC 3.5.4.16
   7,8-dihydroneopterin 3-triphosphate(4-) + H2O -> 2,5-Diamino-6-(5-triphosphoryl-3,4-trihydroxy-2-oxopentyl)- amino-4-oxopyrimidine  (cytosol)
   Genes: g.240107.CDS.1471 or g.240107.CDS.2067